# Cardiolipin Biosynthesis CL(a-13:0/14:0/a-15:0/a-17:0) (SMP0309435)

Organism: Mus musculus
Category: Metabolite Pathway / Metabolic

## Summary
Cardiolipin (CL) is an important component of the inner mitochondrial membrane where it constitutes about 20% of the total lipid composition. It is essential for the optimal function of numerous enzymes that are involved in mitochondrial energy metabolism (Wikipedia). Cardiolipin biosynthesis occurs mainly in the mitochondria, but there also exists an alternative synthesis route for CDP-diacylglycerol that takes place in the endoplasmic reticulum. This second route may supplement this pathway. All membrane-localized enzymes are coloured dark green in the image. First, dihydroxyacetone phosphate (or glycerone phosphate) from glycolysis is used by the cytosolic enzyme glycerol-3-phosphate dehydrogenase [NAD(+)] to synthesize sn-glycerol 3-phosphate. Second, the mitochondrial outer membrane enzyme glycerol-3-phosphate acyltransferase esterifies an acyl-group to the sn-1 position of sn-glycerol 3-phosphate to form 1-acyl-sn-glycerol 3-phosphate (lysophosphatidic acid or LPA). Third, the enzyme 1-acyl-sn-glycerol-3-phosphate acyltransferase converts LPA into phosphatidic acid (PA or 1,2-diacyl-sn-glycerol 3-phosphate) by esterifying an acyl-group to the sn-2 position of the glycerol backbone. PA is then transferred to the inner mitochondrial membrane to continue cardiolipin synthesis. Fourth, magnesium-dependent phosphatidate cytidylyltransferase catalyzes the conversion of PA into CDP-diacylglycerol. Fifth, CDP-diacylglycerol--glycerol-3-phosphate 3-phosphatidyltransferase synthesizes phosphatidylglycerophosphate (PGP). Sixth, phosphatidylglycerophosphatase and protein-tyrosine phosphatase dephosphorylates PGP to form phosphatidylglycerol (PG). Last, cardiolipin synthase catalyzes the synthesis of cardiolipin by transferring a phosphatidyl group from a second CDP-diacylglycerol to PG. It requires a divalent metal cation cofactor.

## Reactions among these elements
1. Dihydroxyacetone phosphate + NADH => Glycerol 3-phosphate + NAD; catalyst: Glycerol-3-phosphate dehydrogenase [NAD(+)], cytoplasmic (Gpd1)
2. Anteisotridecanoyl-CoA + Glycerol 3-phosphate => Coenzyme A + LysoPA(a-13:0/0:0); catalyst: Glycerol-3-phosphate acyltransferase

## Proteins
Glycerol-3-phosphate dehydrogenase [NAD(+)], cytoplasmic (Gpd1, P13707); Glycerol-3-phosphate dehydrogenase [NAD(+)], cytoplasmic (Gpd1, Q5DTS5); 1-Acyl-sn-glycerol-3-phosphate acyltransferase epsilon (Agpat5, Q9D1E8); 1-acyl-sn-glycerol-3-phosphate acyltransferase epsilon (Agpat5, Q8CGN6); Phosphatidate cytidylyltransferase 2 (Cds2, Q99L43); Phosphatidate cytidylyltransferase 2 (Cds2, Q6NSU1); CDP-diacylglycerol--glycerol-3-phosphate 3-phosphatidyltransferase, mitochondrial (Pgs1, Q8BHF7); CDP-diacylglycerol--glycerol-3-phosphate 3-phosphatidyltransferase, mitochondrial (Pgs1, Q8R4R7); Phosphatidylglycerophosphatase and protein-tyrosine phosphatase 1 (Ptpmt1, Q66GT5); Phosphatidylglycerophosphatase and protein-tyrosine phosphatase 1 (Ptpmt1, Q9D622); Glycerol-3-phosphate acyltransferase; Cardiolipin synthase

## Genes in the diagram
Gpam, Crls1

## Metabolites
Anteisotridecanoyl-CoA; CDP-DG(a-15:0/a-17:0); Coenzyme A; Cytidine monophosphate; Cytidine triphosphate; Dihydroxyacetone phosphate; Glycerol 3-phosphate; Hydrogen Ion; LysoPA(a-13:0/0:0); NAD; NADH; PG(16:0/16:0); Phosphate; Pyrophosphate; Tetradecanoyl-CoA ; Water

## References
PMID 3027100, PMID 3755721, PMID 3015943, PMID 1721057, PMID 16682971, PMID 16141072